Cysteine metabolism in an organism or community that the file does not name
Subsystem of Ectocarpus_orthofinder (natJimenez/eukaryo_methods), a genome-scale metabolic model of an organism or community that the file does not name. It holds 14 reactions and 13 genes.

1. aspartate aminotransferase, cysteate forming, mitochondria
   L-Cysteate + 2-Oxoglutarate <=> 3-Sulfopyruvate + L-Glutamate  (mitochondria)
   Genes: (CBJ31983.1) or (CBN75546.1)

2. aspartate aminotransferase, glutamate forming, mitochondria, EC 2.6.1.1
   3-Sulfino-L-alanine + 2-Oxoglutarate => 3-Sulfinopyruvate + L-Glutamate  (mitochondria)
   Genes: (CBJ31983.1) or (CBN75546.1)

3. cystathionine beta-lyase, cystine, EC 4.4.1.1, 4.4.1.8, 4.4.1.
   L-Cystine + H2O => Pyruvate + Ammonium + Thiocysteine  (chloroplast)
   Genes: CBJ29576.1

4. cystathionine beta-lyase, EC 4.4.1.1, 4.4.1.28, 4.4.1.8
   Hydrogen sulfide + Pyruvate + Ammonium + H+ => L-Cysteine + H2O  (chloroplast)
   Genes: CBJ29576.1

5. cysteine dioxygenase, EC 1.13.11.20
   L-Cysteine + O2 => 3-Sulfino-L-alanine + H+  (chloroplast)
   Genes: (CBJ49093.1) or (CBJ49093.1)

6. aspartate aminotransferase, glutamate forming, EC 2.6.1.1
   3-Sulfino-L-alanine + 2-Oxoglutarate => 3-Sulfinopyruvate + L-Glutamate  (chloroplast)
   Genes: CBN75546.1

7. aspartate aminotransferase, cysteate forming, EC 2.6.1.1
   L-Cysteate + 2-Oxoglutarate <=> 3-Sulfopyruvate + L-Glutamate  (chloroplast)
   Genes: CBN75546.1

8. aspartate aminotransferase, cysteine forming, mitochondria, EC 2.6.1.1, 2.6.1.3
   Mercaptopyruvate + L-Glutamate => L-Cysteine + 2-Oxoglutarate  (chloroplast)
   Genes: CBJ31983.1

9. serine O-acetyltransferase, EC 2.3.1.30
   L-Serine + Acetyl-CoA => O-Acetyl-L-serine + CoA  (chloroplast)
   Genes: (CBJ32520.1) or (CBJ32520.1)

10. cysteine synthase, EC 2.5.1.47, 2.5.1.65
   O-Acetyl-L-serine + Hydrogen sulfide => L-Cysteine + Acetate  (chloroplast)
   Genes: (CBJ25649.1) or (CBJ33850.1)

11. cysteine synthase, thioredoxin, EC 2.5.1.47, 2.5.1.49, 4.2.99.8
   O-Acetyl-L-serine + Thiosulfate + Reduced thioredoxin => L-Cysteine + HSO3- + Oxidized thioredoxin + Acetate + H+  (chloroplast)
   Genes: (CBJ25649.1 and CBJ27065.1) or (CBJ33850.1 and CBJ27065.1)

12. serine O-acetyltransferase, mitochondria, EC 2.3.1.30
   L-Serine + Acetyl-CoA => O-Acetyl-L-serine + CoA  (mitochondria)
   Genes: (CBJ32520.1) or (CBJ32520.1)

13. cysteine---tRNA ligase
   ATP + L-Cysteine + tRNA(Cys) => AMP + Diphosphate + L-Cysteinyl-tRNA(Cys) + H+  (cytosol)
   Genes: (CBJ32684.1) or (CBJ26372.1)

14. Cysteine-tRNA aminoacylhydrolase
   L-Cysteinyl-tRNA(Cys) + H2O => L-Cysteine + tRNA(Cys)  (cytosol)
   Genes: (CBJ32052.1 and CBJ32054.1) or (CBN77896.1)

Genes: CBN75546.1, CBJ31983.1, CBJ29576.1, CBJ49093.1, CBJ25649.1, CBJ33850.1, CBJ27065.1, CBJ32684.1, CBJ26372.1, CBJ32052.1, CBJ32054.1, CBN77896.1, CBJ32520.1